One subsystem of AGORA2 Staphylococcus aureus M0964, a genome-scale metabolic model of Staphylococcus aureus M0964, version 2.01: 3 reactions and 2 genes.

- 6,7-dihydrobiopterin + proton + Nicotinamide adenine dinucleotide - reduced → Nicotinamide adenine dinucleotide + 5,6,7,8-tetrahydrobiopterin in the cytosol. 6, 7-Dihydropteridine Reductase (EC 1.5.1.34), encoded by WUM_RS16405.
- GTP + Water → 7,8-dihydroneopterin 3-triphosphate(4-) + Formate + proton in the cytosol. GTP Cyclohydrolase I (EC 3.5.4.16), encoded by 1169256.3.490_2.peg.
- 6,7-dihydrobiopterin + proton + Nicotinamide adenine dinucleotide phosphate - reduced → Nicotinamide adenine dinucleotide phosphate + 5,6,7,8-tetrahydrobiopterin in the cytosol. NADPH:6, 7-Dihydropteridine Oxidoreductase Ec:1.5.1.34, encoded by WUM_RS16405.

Genes: WUM_RS16405, 1169256.3.490_2.peg

Subsystem: Tetrahydrobiopterin metabolism